A KEGG organism pathway
Organism: Vibrio cholerae O1 M66-2 (Prokaryotes > Bacteria > other Gammaproteobacteria > Vibrio)
Genes are placed on KEGG's reference pathway by orthology. The organism may not use every step.

[Reactions]
- UDP-glucose <=> UDP-glucuronate. UDP-glucose + H2O + 2 NAD+ <=> UDP-glucuronate + 2 NADH + 2 H+ (R00286, EC 1.1.1.22). Catalysed by UDPglucose 6-dehydrogenase: ugd (VCM66_A0739).
- D-Glucose 1-phosphate => UDP-glucose. UTP + D-Glucose 1-phosphate <=> Diphosphate + UDP-glucose (R00289, EC 2.7.7.9). Catalysed by UTP--glucose-1-phosphate uridylyltransferase: galU (VCM66_0380).
- 3-Dehydro-L-gulonate 6-phosphate => L-Xylulose 5-phosphate. 3-Dehydro-L-gulonate 6-phosphate + H+ <=> L-Xylulose 5-phosphate + CO2 (R07125, EC 4.1.1.85). Catalysed by 3-dehydro-L-gulonate-6-phosphate decarboxylase: VCM66_A0238.
- D-Ribulose 5-phosphate <=> D-Xylulose 5-phosphate (R01529, EC 5.1.3.1). Catalysed by ribulose-phosphate 3-epimerase: rpe (VCM66_2545).
- L-Ribulose 5-phosphate <=> L-Xylulose 5-phosphate (R03244, EC 5.1.3.22). Catalysed by L-ribulose-5-phosphate 3-epimerase: VCM66_A0237.
- L-Ribulose 5-phosphate <=> D-Xylulose 5-phosphate (R05850, EC 5.1.3.4). Catalysed by L-ribulose-5-phosphate 4-epimerase: VCM66_A0240.

This pathway is Pentose and glucuronate interconversions - Vibrio cholerae O1 M66-2.
KEGG pathway vcm00040
Class: Metabolism > Carbohydrate metabolism
